Tyrosine, Tryptophan, and Phenylalanine Metabolism in an organism or community that the file does not name
Subsystem of SRR9220722.asm1 (Gibbons-Lab/2021_microbiome_course_data), a genome-scale metabolic model of an organism or community that the file does not name. It holds 25 reactions and 36 genes.
The model file names no subsystems; reactions are grouped by the subsystem or pathway that their identifiers have in BiGG, VMH, KEGG or MetaCyc, so a group may be only a fragment of its pathway.

- H2O + Indole 3 acetaldehyde + NADP+ -> 2 H+ + Indole 3 acetate + NADPH in the cytosol. Aldehyde dehydrogenase  indole 3 acetaldehyde  NADP (EC 1.2.1.5), encoded by k141_158_44 or k141_166_135.
- D-Erythrose 4-phosphate + H2O + Phosphoenolpyruvate -> 2-Dehydro-3-deoxy-D-arabino-heptonate 7-phosphate + Phosphate in the cytosol. 3-deoxy-D-arabino-heptulosonate 7-phosphate synthetase (EC 2.5.1.54), encoded by k141_166_94 or k141_169_8 or k141_57_52.
- 2-Dehydro-3-deoxy-D-arabino-heptonate 7-phosphate -> 3-Dehydroquinate + Phosphate in the cytosol. 3-dehydroquinate synthase (EC 4.2.3.4), encoded by k141_229_110 or k141_59_168.
- 3-Dehydroquinate -> 3-Dehydroshikimate + H2O in the cytosol. 3-dehydroquinate dehydratase, irreversible (EC 4.2.1.10), encoded by k141_166_82 or k141_169_1 or k141_229_110.
- 3-Dehydroshikimate + H+ + NADPH <-> NADP+ + Shikimate in the cytosol. Shikimate dehydrogenase (EC 1.1.1.25, 1.1.1.282), encoded by k141_15_45 or k141_166_81 or k141_229_110.
- ATP + Shikimate -> ADP + H+ + Shikimate 5-phosphate in the cytosol. Shikimate kinase (EC 2.7.1.71), encoded by k141_105_106 or k141_229_110 or k141_59_167 or k141_59_168.
- Phosphoenolpyruvate + Shikimate 5-phosphate <-> 5-O-(1-Carboxyvinyl)-3-phosphoshikimate + Phosphate in the cytosol. 3-phosphoshikimate 1-carboxyvinyltransferase (EC 2.5.1.19), encoded by k141_229_110.
- 5-O-(1-Carboxyvinyl)-3-phosphoshikimate -> Chorismate + Phosphate in the cytosol. Chorismate synthase (EC 4.2.3.5), encoded by k141_159_146.
- Chorismate + L-Glutamine -> Anthranilate + L-Glutamate + H+ + Pyruvate in the cytosol. Anthranilate synthase (EC 4.1.3.27), encoded by k141_29_10 or k141_29_11 or k141_59_191 or (k141_106_22 and k141_29_11) or (k141_166_200 and k141_59_191) or (k141_29_10 and k141_29_11) or (k141_29_11 and k141_59_191).
- Anthranilate + 5-Phospho-alpha-D-ribose 1-diphosphate -> Diphosphate + N-(5-Phospho-D-ribosyl)anthranilate in the cytosol. Anthranilate phosphoribosyltransferase (EC 2.4.2.18), encoded by k141_29_10 or k141_29_11.
- N-(5-Phospho-D-ribosyl)anthranilate -> 1-(2-Carboxyphenylamino)-1-deoxy-D-ribulose 5-phosphate in the cytosol. Phosphoribosylanthranilate isomerase (irreversible) (EC 5.3.1.24), encoded by k141_106_23 or k141_29_9.
- 1-(2-Carboxyphenylamino)-1-deoxy-D-ribulose 5-phosphate + H+ -> C'-(3-Indolyl)-glycerol 3-phosphate + CO2 + H2O in the cytosol. Indole-3-glycerol-phosphate synthase (EC 4.1.1.48), encoded by k141_29_9 or k141_59_191.
- C'-(3-Indolyl)-glycerol 3-phosphate + L-Serine -> Glyceraldehyde 3-phosphate + H2O + L-Tryptophan in the cytosol. Tryptophan synthase (indoleglycerol phosphate) (EC 4.2.1.20), encoded by k141_29_7 or k141_29_8 or (k141_29_7 and k141_29_8).
- H2O + L-Tryptophan <-> Indole + Ammonium + Pyruvate in the cytosol. Tryptophanase (L-tryptophan) (EC 4.1.99.1), encoded by k141_122_43.
- Indole + L-Serine -> H2O + L-Tryptophan in the cytosol. Tryptophan synthase (indole) (EC 4.2.1.122, 4.2.1.20), encoded by k141_29_8 or (k141_29_7 and k141_29_8).
- C'-(3-Indolyl)-glycerol 3-phosphate -> Glyceraldehyde 3-phosphate + Indole in the cytosol. Tryptophan synthase (indoleglycerol phosphate) (EC 4.1.2.8, 4.2.1.20), encoded by k141_29_7 or k141_29_8 or (k141_29_7 and k141_29_8).
- 2-Oxoglutarate + L-Phenylalanine <-> L-Glutamate + Phenylpyruvate in the cytosol. Phenylalanine transaminase (EC 2.6.1.1, 2.6.1.5, 2.6.1.57, 2.6.1.9), encoded by k141_106_20 or k141_159_110 or k141_159_185 or k141_166_11 or k141_174_146 or k141_187_74 or k141_229_130 or k141_29_127 or k141_57_188.
- 2-Oxoglutarate + L-Tyrosine <-> 3-(4-Hydroxyphenyl)pyruvate + L-Glutamate in the cytosol. Tyrosine transaminase (EC 2.6.1.1, 2.6.1.5, 2.6.1.57, 2.6.1.9), encoded by k141_106_20 or k141_159_110 or k141_159_185 or k141_166_11 or k141_174_146 or k141_187_74 or k141_229_130 or k141_29_127 or k141_57_188.
- 3-(4-Hydroxyphenyl)pyruvate + L-Glutamate -> 2-Oxoglutarate + L-Tyrosine in the cytosol. Tyrosine transaminase  irreversible (EC 2.6.1.1, 2.6.1.5, 2.6.1.57, 2.6.1.9), encoded by k141_174_146 or k141_57_188.
- Chorismate -> Prephenate in the cytosol. Chorismate mutase (EC 5.4.99.5), encoded by k141_169_6 or k141_169_7.
- NAD+ + Prephenate -> 3-(4-Hydroxyphenyl)pyruvate + CO2 + NADH in the cytosol. Prephenate dehydrogenase (EC 1.3.1.12), encoded by k141_169_7.
- H+ + Prephenate -> CO2 + H2O + Phenylpyruvate in the cytosol. Prephenate dehydratase (EC 4.2.1.51, 4.2.1.91), encoded by k141_169_6.
- NAD+ + Quinate -> 3-Dehydroquinate + H+ + NADH in the cytosol. Quinate dehydrogenase (EC 1.1.1.24, 1.1.1.282), encoded by k141_166_81.
- NADP+ + Quinate -> 3-Dehydroquinate + H+ + NADPH in the cytosol. Quinate dehydrogenase (NADP), encoded by k141_166_81.
- H2O + Phosphotyrosine -> Phosphate + L-Tyrosine in the periplasm. Phospho-L-tyrosine phosphatase (periplasmic), encoded by k141_174_144.

Genes: k141_158_44, k141_166_135, k141_29_10, k141_29_11, k141_59_191, k141_106_22, k141_166_200, k141_169_6, k141_169_7, k141_159_146, k141_166_94, k141_169_8, k141_57_52, k141_229_110, k141_59_168, k141_166_82, k141_169_1, k141_29_9, k141_106_20, k141_159_110, k141_159_185, k141_166_11, k141_174_146, k141_187_74, k141_229_130, k141_29_127, k141_57_188, k141_106_23, k141_166_81, k141_15_45, k141_105_106, k141_59_167, k141_122_43, k141_29_7, k141_29_8, k141_174_144